Cardiolipin Biosynthesis CL(16:0/17:0/i-17:0/25:0) (SMP0223924)

Organism: Homo sapiens
Category: Metabolite Pathway / Metabolic

Description:
Cardiolipin (CL) is an important component of the inner mitochondrial membrane where it constitutes about 20% of the total lipid composition. It is essential for the optimal function of numerous enzymes that are involved in mitochondrial energy metabolism (Wikipedia). Cardiolipin biosynthesis occurs mainly in the mitochondria, but there also exists an alternative synthesis route for CDP-diacylglycerol that takes place in the endoplasmic reticulum. This second route may supplement this pathway. All membrane-localized enzymes are coloured dark green in the image. First, dihydroxyacetone phosphate (or glycerone phosphate) from glycolysis is used by the cytosolic enzyme glycerol-3-phosphate dehydrogenase [NAD(+)] to synthesize sn-glycerol 3-phosphate. Second, the mitochondrial outer membrane enzyme glycerol-3-phosphate acyltransferase esterifies an acyl-group to the sn-1 position of sn-glycerol 3-phosphate to form 1-acyl-sn-glycerol 3-phosphate (lysophosphatidic acid or LPA). Third, the enzyme 1-acyl-sn-glycerol-3-phosphate acyltransferase converts LPA into phosphatidic acid (PA or 1,2-diacyl-sn-glycerol 3-phosphate) by esterifying an acyl-group to the sn-2 position of the glycerol backbone. PA is then transferred to the inner mitochondrial membrane to continue cardiolipin synthesis. Fourth, magnesium-dependent phosphatidate cytidylyltransferase catalyzes the conversion of PA into CDP-diacylglycerol. Fifth, CDP-diacylglycerol--glycerol-3-phosphate 3-phosphatidyltransferase synthesizes phosphatidylglycerophosphate (PGP). Sixth, phosphatidylglycerophosphatase and protein-tyrosine phosphatase dephosphorylates PGP to form phosphatidylglycerol (PG). Last, cardiolipin synthase catalyzes the synthesis of cardiolipin by transferring a phosphatidyl group from a second CDP-diacylglycerol to PG. It requires a divalent metal cation cofactor.

References:
PMID 16678169, PMID 21173190, PMID 22409430, PMID 18238778, PMID 16460752, PMID 24549054, PMID 7772607, PMID 14702039, PMID 17974005